Fructose and mannose metabolism in Streptococcus pneumoniae PCS70012
Subsystem of AGORA2 Streptococcus pneumoniae PCS70012, a genome-scale metabolic model of Streptococcus pneumoniae PCS70012, version 2.01. It holds 7 reactions and 7 genes.

reaction | equation | compartment | EC | gene rule | PMID
D-Fructose 1-Phosphate D-Glyceraldehyde-3-Phosphate-Lyase | D-Fructose 1-phosphate <-> Dihydroxyacetone phosphate + D-Glyceraldehyde | cytosol | 4.1.2.13 | PCS70012_RS09255 | -
L-fuculose 1-phosphate aldolase | L-Fuculose 1-phosphate <-> Dihydroxyacetone phosphate + (S)-lactaldehyde | cytosol | 4.1.2.17 | PCS70012_RS13505 | -
L-fucose isomerase | L-fucose <-> L-fuculose | cytosol | 5.3.1.25 | PCS70012_RS13545 | -
L-fuculokinase | ATP + L-fuculose -> ADP + L-Fuculose 1-phosphate + H+ | cytosol | 2.7.1.51 | PCS70012_RS13500 | -
Hexokinase (D-Fructose:ATP) | ATP + D-Fructose -> ADP + D-Fructose 6-phosphate + H+ | cytosol | 2.7.1.1, 2.7.1.4 | PCS70012_RS04140 | -
Mannose-6-Phosphate Isomerase | D-Mannose 6-phosphate <-> D-Fructose 6-phosphate | cytosol | 5.3.1.8 | PCS70012_RS08685 | -
Alpha-galactosidase (EC 3.2.1.22) | H2O + mannotriose (beta-1,4) <-> D-Galactose + Melibiose | cytosol | 3.2.1.22 | PCS70012_RS03335 | -